One subsystem of Lactobacillus plantarum strain MF1298 (Tjmoutinho/Lactobacillus), a genome-scale metabolic model of Lactiplantibacillus plantarum: 5 reactions and 5 genes.
The model file names no subsystems; reactions are grouped by the subsystem or pathway that their identifiers have in BiGG, VMH, KEGG or MetaCyc, so a group may be only a fragment of its pathway.

1. L-cysteinylglycine dipeptidase, EC 3.4.11.1, 3.4.11.2, 3.4.11.23
   H2O + Cys-Gly <=> Glycine + L-Cysteine  (cytosol)
   Genes: 1590_._323_._peg_._222 or 1590_._323_._peg_._1327

2. gamma-L-Glutamyl-L-cysteine:glycine ligase (ADP-forming), EC 6.3.2.3
   ATP + Glycine + gamma-Glutamylcysteine => ADP + Phosphate + GSH + H+  (cytosol)
   Genes: 1590_._323_._peg_._1957

3. Glutathione:hydrogen-peroxide oxidoreductase, EC 1.11.1.9
   H2O2 + 2 GSH => 2 H2O + Oxidized glutathione  (cytosol)
   Genes: 1590_._323_._peg_._199 or 1590_._323_._peg_._199

4. Thiosulfate:thiol sulfurtransferase, EC 2.8.1.3
   2 GSH + H2S2O3 <=> H+ + Sulfite + Oxidized glutathione + H2S  (cytosol)
   Genes: 1590_._323_._peg_._1831

5. L-Glutamate:L-cysteine gamma-ligase (ADP-forming), EC 6.3.2.2
   ATP + L-Glutamate + L-Cysteine => ADP + Phosphate + H+ + gamma-Glutamylcysteine  (cytosol)
   Genes: 1590_._323_._peg_._1957

Subsystem: Glutathione metabolism